Acinetobacter sp. ADP1 SEED model (ModelSEED/ProjectNotebooks): Polyamine Metabolism
Organism: Acinetobacter baylyi ADP1
4 reactions and 4 genes.

1. L-Arginine carboxy-lyase, EC 4.1.1.19
   L-Arginine + H+ -> CO2 + Agmatine  (cytosol)
   Genes: peg.2526 or peg.3025

2. Agmatine amidinohydrolase, EC 3.5.3.11
   H2O + Agmatine <-> Urea + Putrescine  (cytosol)
   Genes: peg.421

3. L-Ornithine carboxy-lyase, EC 4.1.1.17
   Ornithine + H+ -> CO2 + Putrescine  (cytosol)
   Genes: peg.2526

4. Methylthioadenosine methylthioribohydrolase, EC 3.2.2.9
   H2O + 5-Methylthioadenosine <-> Adenine + 5-Methylthio-D-ribose  (cytosol)
   Genes: peg.2852